Path2Models BMID000000140409: Biosynthesis of ansamycins
Organism: Shewanella oneidensis (strain MR-1)
1 reaction and 1 gene.
The model assigns no subsystems; reactions are grouped by the KEGG pathway of their KEGG reaction, so a group may be only a fragment of its pathway. Arrows are two-way because the pipeline did not curate directions.

1. sedoheptulose-7-phosphate:D-glyceraldehyde-3-phosphate glycolaldehydetransferase (MNXR60191_i), EC 2.2.1.-, 2.2.1.1
   sedoheptulose 7-phosphate(2-) + 1-deoxy-1-imino-D-erythrose 4-phosphate ⇌ 3-amino-3-deoxy-D-fructose 6-phosphate + D-ribose 5-phosphate  (intracellular)
   Genes: SO_0930
   KEGG R06590